Lactobacillus delbrueckii subsp. bulgaricus strain LBB.B5 (Tjmoutinho/Lactobacillus): Transport
Organism: Lactobacillus delbrueckii subsp. bulgaricus
91 reactions and 69 genes.
The model file names no subsystems; reactions are grouped by the subsystem or pathway that their identifiers have in BiGG, VMH, KEGG or MetaCyc, so a group may be only a fragment of its pathway.

- H2O [cytosol] + ATP [cytosol] + L-methionine R-oxide [extracellular] -> ADP [cytosol] + Phosphate [cytosol] + H+ [cytosol] + L-methionine R-oxide [cytosol]. L-methionine R-oxide transport via ABC system, encoded by (1585_._21_._peg_._1666 or 1585_._21_._peg_._299) and 1585_._21_._peg_._301.
- H2O [cytosol] + ATP [cytosol] + Pb [cytosol] -> ADP [cytosol] + Phosphate [cytosol] + H+ [cytosol] + Pb [extracellular]. Lead (Pb+2) ABC transporter, encoded by 1585_._21_._peg_._1676 or 1585_._21_._peg_._168.
- Glycine [extracellular] + H+ [extracellular] <-> Glycine [cytosol] + H+ [cytosol]. glycine transport in/out via proton symport (EC 2.A.3.1.-), encoded by 1585_._21_._peg_._1162.
- H2O [cytosol] + ATP [cytosol] + L-alanylglycine [extracellular] -> ADP [cytosol] + Phosphate [cytosol] + H+ [cytosol] + L-alanylglycine [cytosol]. oligopeptide-transporting ATPase (EC 3.6.3.23, 3.A.1.5.-), encoded by (1585_._21_._peg_._1189 or 1585_._21_._peg_._606) or (1585_._21_._peg_._1191 or 1585_._21_._peg_._608) or (1585_._21_._peg_._1188 or 1585_._21_._peg_._607) or (1585_._21_._peg_._1027 or 1585_._21_._peg_._1192 or 1585_._21_._peg_._1193 or 1585_._21_._peg_._1688 or 1585_._21_._peg_._1689 or 1585_._21_._peg_._1690 or 1585_._21_._peg_._1756 or 1585_._21_._peg_._1757 or 1585_._21_._peg_._1825 or 1585_._21_._peg_._1834 or 1585_._21_._peg_._1835 or 1585_._21_._peg_._1836 or 1585_._21_._peg_._201 or 1585_._21_._peg_._202 or 1585_._21_._peg_._293 or 1585_._21_._peg_._307 or 1585_._21_._peg_._308 or 1585_._21_._peg_._309 or 1585_._21_._peg_._310 or 1585_._21_._peg_._367 or 1585_._21_._peg_._432 or 1585_._21_._peg_._610 or 1585_._21_._peg_._611 or 1585_._21_._peg_._612 or 1585_._21_._peg_._613 or 1585_._21_._peg_._850).
- H2O [cytosol] + ATP [cytosol] + ala-L-Thr-L [extracellular] -> ADP [cytosol] + Phosphate [cytosol] + H+ [cytosol] + ala-L-Thr-L [cytosol]. Dipeptide transport via ABC system (ala-thr) (EC 3.A.1.5.-), encoded by (1585_._21_._peg_._1189 or 1585_._21_._peg_._606) or (1585_._21_._peg_._1191 or 1585_._21_._peg_._608) or (1585_._21_._peg_._1188 or 1585_._21_._peg_._607) or (1585_._21_._peg_._1027 or 1585_._21_._peg_._1192 or 1585_._21_._peg_._1193 or 1585_._21_._peg_._1688 or 1585_._21_._peg_._1689 or 1585_._21_._peg_._1690 or 1585_._21_._peg_._1756 or 1585_._21_._peg_._1757 or 1585_._21_._peg_._1825 or 1585_._21_._peg_._1834 or 1585_._21_._peg_._1835 or 1585_._21_._peg_._1836 or 1585_._21_._peg_._201 or 1585_._21_._peg_._202 or 1585_._21_._peg_._293 or 1585_._21_._peg_._307 or 1585_._21_._peg_._308 or 1585_._21_._peg_._309 or 1585_._21_._peg_._310 or 1585_._21_._peg_._367 or 1585_._21_._peg_._432 or 1585_._21_._peg_._610 or 1585_._21_._peg_._611 or 1585_._21_._peg_._612 or 1585_._21_._peg_._613 or 1585_._21_._peg_._850).
- H2O [cytosol] + ATP [cytosol] + ala-L-glu-L [extracellular] -> ADP [cytosol] + Phosphate [cytosol] + H+ [cytosol] + ala-L-glu-L [cytosol]. Dipeptide transport via ABC system (ala-glu) (EC 3.A.1.5.-), encoded by (1585_._21_._peg_._1189 or 1585_._21_._peg_._606) or (1585_._21_._peg_._1191 or 1585_._21_._peg_._608) or (1585_._21_._peg_._1188 or 1585_._21_._peg_._607) or (1585_._21_._peg_._1027 or 1585_._21_._peg_._1192 or 1585_._21_._peg_._1193 or 1585_._21_._peg_._1688 or 1585_._21_._peg_._1689 or 1585_._21_._peg_._1690 or 1585_._21_._peg_._1756 or 1585_._21_._peg_._1757 or 1585_._21_._peg_._1825 or 1585_._21_._peg_._1834 or 1585_._21_._peg_._1835 or 1585_._21_._peg_._1836 or 1585_._21_._peg_._201 or 1585_._21_._peg_._202 or 1585_._21_._peg_._293 or 1585_._21_._peg_._307 or 1585_._21_._peg_._308 or 1585_._21_._peg_._309 or 1585_._21_._peg_._310 or 1585_._21_._peg_._367 or 1585_._21_._peg_._432 or 1585_._21_._peg_._610 or 1585_._21_._peg_._611 or 1585_._21_._peg_._612 or 1585_._21_._peg_._613 or 1585_._21_._peg_._850).
- Phosphoenolpyruvate [cytosol] + Salicin [extracellular] <-> Pyruvate [cytosol] + Salicin-6P [cytosol]. salicin transport via PEP:Pyr PTS, encoded by 1585_._21_._peg_._92.
- Phosphoenolpyruvate [cytosol] + GLUM [extracellular] <-> Pyruvate [cytosol] + D-Glucosamine phosphate [cytosol]. D-glucosamine transport via PEP:Pyr PTS, encoded by 1585_._21_._peg_._92.
- Phosphoenolpyruvate [cytosol] + D-Fructose [extracellular] <-> Pyruvate [cytosol] + D-fructose-1-phosphate [cytosol]. D-fructose transport via PEP:Pyr PTS, encoded by 1585_._21_._peg_._1401 and 1585_._21_._peg_._1401 and 1585_._21_._peg_._1401 and 1585_._21_._peg_._92.
- Phosphoenolpyruvate [cytosol] + D-Mannitol [extracellular] <-> Pyruvate [cytosol] + D-mannitol-1-phosphate [cytosol]. mannitol transport via PEP:Pyr PTS, encoded by 1585_._21_._peg_._92.
- Phosphoenolpyruvate [cytosol] + Maltose [extracellular] <-> Pyruvate [cytosol] + maltose-6-phosphate [cytosol]. maltose transport via PEP:Pyr PTS, encoded by 1585_._21_._peg_._92.
- Phosphoenolpyruvate [cytosol] + Sucrose [extracellular] <-> Pyruvate [cytosol] + 6-Phosphosucrose [cytosol]. sucrose transport via PEP:Pyr PTS, encoded by 1585_._21_._peg_._92.
- Phosphoenolpyruvate [cytosol] + Dulcose [extracellular] <-> Pyruvate [cytosol] + Galactitol 1-phosphate [cytosol]. Galactitol transport via PEP:Pyr PTS, encoded by 1585_._21_._peg_._92.
- Phosphoenolpyruvate [cytosol] + N-Acetyl-D-glucosamine [extracellular] <-> Pyruvate [cytosol] + N-Acetyl-D-glucosamine 6-phosphate [cytosol]. N-Acetyl-D-glucosamine transport via PEP:Pyr PTS, encoded by 1585_._21_._peg_._92.
- Phosphoenolpyruvate [cytosol] + Ursin [extracellular] <-> Pyruvate [cytosol] + Arbutin-6P [cytosol]. arbutin transport via PEP:Pyr PTS, encoded by 1585_._21_._peg_._92.
- Phosphoenolpyruvate [cytosol] + Sorbitol [extracellular] <-> Pyruvate [cytosol] + Sorbitol 6-phosphate [cytosol]. D-sorbitol transport via PEP:Pyr PTS, encoded by 1585_._21_._peg_._92.
- Phosphoenolpyruvate [cytosol] + D-Mannose [extracellular] <-> Pyruvate [cytosol] + D-mannose-6-phosphate [cytosol]. D-mannose transport via PEP:Pyr PTS, encoded by 1585_._21_._peg_._1159 or (1585_._21_._peg_._1157 and 1585_._21_._peg_._1157 and 1585_._21_._peg_._1158 and 1585_._21_._peg_._92).
- D-Glucose [extracellular] + Phosphoenolpyruvate [cytosol] <-> Pyruvate [cytosol] + D-glucose-6-phosphate [cytosol]. D-glucose transport via PEP:Pyr PTS, encoded by 1585_._21_._peg_._92.
- Phosphoenolpyruvate [cytosol] + TRHL [extracellular] <-> Pyruvate [cytosol] + Trehalose 6-phosphate [cytosol]. trehalose transport via PEP:Pyr PTS, encoded by 1585_._21_._peg_._92.
- Phosphoenolpyruvate [cytosol] + CELB [extracellular] <-> Pyruvate [cytosol] + cellobiose 6-phoshate [cytosol]. cellobiose transport via PEP:Pyr PTS, encoded by 1585_._21_._peg_._1547 or 1585_._21_._peg_._61.
- H2O [cytosol] + ATP [cytosol] + Cd2+ [cytosol] -> ADP [cytosol] + Phosphate [cytosol] + H+ [cytosol] + Cd2+ [extracellular]. Cadmium-translocating P-type ATPase (EC 3.6.3.3, 3.6.3.46, 3.A.3.-.-), encoded by 1585_._21_._peg_._1676 or 1585_._21_._peg_._168.
- H2O [cytosol] -> H2O [extracellular]. H2Ot5, no gene assigned.
- H2O [cytosol] + ATP [cytosol] + Cys-Gly [extracellular] -> ADP [cytosol] + Phosphate [cytosol] + H+ [cytosol] + Cys-Gly [cytosol]. oligopeptide-transporting ATPase (EC 3.6.3.23, 3.A.1.5.-), encoded by (1585_._21_._peg_._1189 or 1585_._21_._peg_._606) or (1585_._21_._peg_._1191 or 1585_._21_._peg_._608) or (1585_._21_._peg_._1188 or 1585_._21_._peg_._607) or (1585_._21_._peg_._1027 or 1585_._21_._peg_._1192 or 1585_._21_._peg_._1193 or 1585_._21_._peg_._1688 or 1585_._21_._peg_._1689 or 1585_._21_._peg_._1690 or 1585_._21_._peg_._1756 or 1585_._21_._peg_._1757 or 1585_._21_._peg_._1825 or 1585_._21_._peg_._1834 or 1585_._21_._peg_._1835 or 1585_._21_._peg_._1836 or 1585_._21_._peg_._201 or 1585_._21_._peg_._202 or 1585_._21_._peg_._293 or 1585_._21_._peg_._307 or 1585_._21_._peg_._308 or 1585_._21_._peg_._309 or 1585_._21_._peg_._310 or 1585_._21_._peg_._367 or 1585_._21_._peg_._432 or 1585_._21_._peg_._610 or 1585_._21_._peg_._611 or 1585_._21_._peg_._612 or 1585_._21_._peg_._613 or 1585_._21_._peg_._850).
- NH3 [extracellular] <-> NH3 [cytosol]. Ammonia transport via diffusion, encoded by 1585_._21_._peg_._455.
- L-Arginine [extracellular] + Ornithine [cytosol] <-> L-Arginine [cytosol] + Ornithine [extracellular]. arginine/ornithine antiporter, encoded by 1585_._21_._peg_._1630 or 1585_._21_._peg_._1632 or 1585_._21_._peg_._1858.
- H2O [cytosol] + ATP [cytosol] + Gly-Met [extracellular] -> ADP [cytosol] + Phosphate [cytosol] + H+ [cytosol] + Gly-Met [cytosol]. oligopeptide-transporting ATPase (EC 3.6.3.23, 3.A.1.5.-), encoded by (1585_._21_._peg_._1189 or 1585_._21_._peg_._606) or (1585_._21_._peg_._1191 or 1585_._21_._peg_._608) or (1585_._21_._peg_._1188 or 1585_._21_._peg_._607) or (1585_._21_._peg_._1027 or 1585_._21_._peg_._1192 or 1585_._21_._peg_._1193 or 1585_._21_._peg_._1688 or 1585_._21_._peg_._1689 or 1585_._21_._peg_._1690 or 1585_._21_._peg_._1756 or 1585_._21_._peg_._1757 or 1585_._21_._peg_._1825 or 1585_._21_._peg_._1834 or 1585_._21_._peg_._1835 or 1585_._21_._peg_._1836 or 1585_._21_._peg_._201 or 1585_._21_._peg_._202 or 1585_._21_._peg_._293 or 1585_._21_._peg_._307 or 1585_._21_._peg_._308 or 1585_._21_._peg_._309 or 1585_._21_._peg_._310 or 1585_._21_._peg_._367 or 1585_._21_._peg_._432 or 1585_._21_._peg_._610 or 1585_._21_._peg_._611 or 1585_._21_._peg_._612 or 1585_._21_._peg_._613 or 1585_._21_._peg_._850).
- H2O [cytosol] + ATP [cytosol] + Phosphate [extracellular] <-> ADP [cytosol] + 2 Phosphate [cytosol] + H+ [cytosol]. phosphate-transporting ATPase (EC 3.6.3.27, 3.A.1.7.-, 7.3.2.1), encoded by 1585_._21_._peg_._1842 and 1585_._21_._peg_._1843 and 1585_._21_._peg_._1844 and 1585_._21_._peg_._1845.
- H2O [cytosol] + ATP [cytosol] + L-Methionine [extracellular] -> ADP [cytosol] + Phosphate [cytosol] + L-Methionine [cytosol] + H+ [cytosol]. nonpolar-amino-acid-transporting ATPase (EC 3.6.3.22), encoded by (1585_._21_._peg_._1666 or 1585_._21_._peg_._299) and 1585_._21_._peg_._301.
- H2O [cytosol] + ATP [cytosol] + Zn2+ [extracellular] -> ADP [cytosol] + Phosphate [cytosol] + Zn2+ [cytosol] + H+ [cytosol]. zinc transport via ABC system (EC 3.A.1.15.-, 7.2.2.s), encoded by 1585_._21_._peg_._1399.
- H2O [cytosol] + ATP [cytosol] + ala-L-asp-L [extracellular] -> ADP [cytosol] + Phosphate [cytosol] + H+ [cytosol] + ala-L-asp-L [cytosol]. oligopeptide-transporting ATPase (EC 3.6.3.23, 3.A.1.5.-), encoded by (1585_._21_._peg_._1189 or 1585_._21_._peg_._606) or (1585_._21_._peg_._1191 or 1585_._21_._peg_._608) or (1585_._21_._peg_._1188 or 1585_._21_._peg_._607) or (1585_._21_._peg_._1027 or 1585_._21_._peg_._1192 or 1585_._21_._peg_._1193 or 1585_._21_._peg_._1688 or 1585_._21_._peg_._1689 or 1585_._21_._peg_._1690 or 1585_._21_._peg_._1756 or 1585_._21_._peg_._1757 or 1585_._21_._peg_._1825 or 1585_._21_._peg_._1834 or 1585_._21_._peg_._1835 or 1585_._21_._peg_._1836 or 1585_._21_._peg_._201 or 1585_._21_._peg_._202 or 1585_._21_._peg_._293 or 1585_._21_._peg_._307 or 1585_._21_._peg_._308 or 1585_._21_._peg_._309 or 1585_._21_._peg_._310 or 1585_._21_._peg_._367 or 1585_._21_._peg_._432 or 1585_._21_._peg_._610 or 1585_._21_._peg_._611 or 1585_._21_._peg_._612 or 1585_._21_._peg_._613 or 1585_._21_._peg_._850).
- H2O [cytosol] + ATP [cytosol] + Gly-Phe [extracellular] -> ADP [cytosol] + Phosphate [cytosol] + H+ [cytosol] + Gly-Phe [cytosol]. Gly-Phe ABC transporters (EC 3.A.1.5.-), encoded by (1585_._21_._peg_._1189 or 1585_._21_._peg_._606) or (1585_._21_._peg_._1191 or 1585_._21_._peg_._608) or (1585_._21_._peg_._1188 or 1585_._21_._peg_._607) or (1585_._21_._peg_._1027 or 1585_._21_._peg_._1192 or 1585_._21_._peg_._1193 or 1585_._21_._peg_._1688 or 1585_._21_._peg_._1689 or 1585_._21_._peg_._1690 or 1585_._21_._peg_._1756 or 1585_._21_._peg_._1757 or 1585_._21_._peg_._1825 or 1585_._21_._peg_._1834 or 1585_._21_._peg_._1835 or 1585_._21_._peg_._1836 or 1585_._21_._peg_._201 or 1585_._21_._peg_._202 or 1585_._21_._peg_._293 or 1585_._21_._peg_._307 or 1585_._21_._peg_._308 or 1585_._21_._peg_._309 or 1585_._21_._peg_._310 or 1585_._21_._peg_._367 or 1585_._21_._peg_._432 or 1585_._21_._peg_._610 or 1585_._21_._peg_._611 or 1585_._21_._peg_._612 or 1585_._21_._peg_._613 or 1585_._21_._peg_._850).
- H+ [extracellular] + D-Serine [extracellular] <-> H+ [cytosol] + D-Serine [cytosol]. D-serine transport via proton symport (EC 2.A.3.1.-), encoded by 1585_._21_._peg_._1162.
- L-Serine [extracellular] + H+ [extracellular] <-> L-Serine [cytosol] + H+ [cytosol]. SERt2 (EC 2.A.42.-.-), encoded by 1585_._21_._peg_._1162.
- H2O [cytosol] + ATP [cytosol] + D-Methionine [extracellular] -> ADP [cytosol] + Phosphate [cytosol] + H+ [cytosol] + D-Methionine [cytosol]. D-methionine transport via ABC system (EC 7.4.2.j), encoded by (1585_._21_._peg_._1666 or 1585_._21_._peg_._299) and 1585_._21_._peg_._301.
- H2O [cytosol] + ATP [cytosol] + Butyro-betaine [extracellular] -> ADP [cytosol] + Phosphate [cytosol] + H+ [cytosol] + Butyro-betaine [cytosol]. Butyro-betaine ABC transport, encoded by 1585_._21_._peg_._1612 and 1585_._21_._peg_._1612 and 1585_._21_._peg_._1613.
- H2O [cytosol] + ATP [cytosol] + Gly-Cys [extracellular] -> ADP [cytosol] + Phosphate [cytosol] + H+ [cytosol] + Gly-Cys [cytosol]. Gly-Cys ABC transporters (EC 3.A.1.5.-), encoded by (1585_._21_._peg_._1189 or 1585_._21_._peg_._606) or (1585_._21_._peg_._1191 or 1585_._21_._peg_._608) or (1585_._21_._peg_._1188 or 1585_._21_._peg_._607) or (1585_._21_._peg_._1027 or 1585_._21_._peg_._1192 or 1585_._21_._peg_._1193 or 1585_._21_._peg_._1688 or 1585_._21_._peg_._1689 or 1585_._21_._peg_._1690 or 1585_._21_._peg_._1756 or 1585_._21_._peg_._1757 or 1585_._21_._peg_._1825 or 1585_._21_._peg_._1834 or 1585_._21_._peg_._1835 or 1585_._21_._peg_._1836 or 1585_._21_._peg_._201 or 1585_._21_._peg_._202 or 1585_._21_._peg_._293 or 1585_._21_._peg_._307 or 1585_._21_._peg_._308 or 1585_._21_._peg_._309 or 1585_._21_._peg_._310 or 1585_._21_._peg_._367 or 1585_._21_._peg_._432 or 1585_._21_._peg_._610 or 1585_._21_._peg_._611 or 1585_._21_._peg_._612 or 1585_._21_._peg_._613 or 1585_._21_._peg_._850).
- H+ [extracellular] + XAN [extracellular] <-> H+ [cytosol] + XAN [cytosol]. Xanthine ion-coupled transport (EC 2.A.40.-.-), encoded by 1585_._21_._peg_._596.
- H2O [cytosol] + ATP [cytosol] + Gly-Gln [extracellular] -> ADP [cytosol] + Phosphate [cytosol] + H+ [cytosol] + Gly-Gln [cytosol]. oligopeptide-transporting ATPase (EC 3.6.3.23, 3.A.1.5.-), encoded by (1585_._21_._peg_._1189 or 1585_._21_._peg_._606) or (1585_._21_._peg_._1191 or 1585_._21_._peg_._608) or (1585_._21_._peg_._1188 or 1585_._21_._peg_._607) or (1585_._21_._peg_._1027 or 1585_._21_._peg_._1192 or 1585_._21_._peg_._1193 or 1585_._21_._peg_._1688 or 1585_._21_._peg_._1689 or 1585_._21_._peg_._1690 or 1585_._21_._peg_._1756 or 1585_._21_._peg_._1757 or 1585_._21_._peg_._1825 or 1585_._21_._peg_._1834 or 1585_._21_._peg_._1835 or 1585_._21_._peg_._1836 or 1585_._21_._peg_._201 or 1585_._21_._peg_._202 or 1585_._21_._peg_._293 or 1585_._21_._peg_._307 or 1585_._21_._peg_._308 or 1585_._21_._peg_._309 or 1585_._21_._peg_._310 or 1585_._21_._peg_._367 or 1585_._21_._peg_._432 or 1585_._21_._peg_._610 or 1585_._21_._peg_._611 or 1585_._21_._peg_._612 or 1585_._21_._peg_._613 or 1585_._21_._peg_._850).
- H+ [extracellular] + Riboflavin [extracellular] <-> H+ [cytosol] + Riboflavin [cytosol]. riboflavin transport in via proton symport, encoded by 1585_._21_._peg_._497.
- H+ [extracellular] + D-Alanine [extracellular] <-> H+ [cytosol] + D-Alanine [cytosol]. D-alanine transport via proton symport (EC 2.A.3.1.-), encoded by 1585_._21_._peg_._1162 or 1585_._21_._peg_._1162.
- H2O [cytosol] + ATP [cytosol] + BET [extracellular] -> ADP [cytosol] + Phosphate [cytosol] + H+ [cytosol] + BET [cytosol]. Glycine betaine transport via ABC system (EC 3.A.1.12.-), encoded by (1585_._21_._peg_._1612 and 1585_._21_._peg_._1612 and 1585_._21_._peg_._1613) or 1585_._21_._peg_._1613.
- H2O [cytosol] + ATP [cytosol] + Gly-Tyr [extracellular] -> ADP [cytosol] + Phosphate [cytosol] + H+ [cytosol] + Gly-Tyr [cytosol]. Gly-Try ABC transporters (EC 3.A.1.5.-), encoded by (1585_._21_._peg_._1189 or 1585_._21_._peg_._606) or (1585_._21_._peg_._1191 or 1585_._21_._peg_._608) or (1585_._21_._peg_._1188 or 1585_._21_._peg_._607) or (1585_._21_._peg_._1027 or 1585_._21_._peg_._1192 or 1585_._21_._peg_._1193 or 1585_._21_._peg_._1688 or 1585_._21_._peg_._1689 or 1585_._21_._peg_._1690 or 1585_._21_._peg_._1756 or 1585_._21_._peg_._1757 or 1585_._21_._peg_._1825 or 1585_._21_._peg_._1834 or 1585_._21_._peg_._1835 or 1585_._21_._peg_._1836 or 1585_._21_._peg_._201 or 1585_._21_._peg_._202 or 1585_._21_._peg_._293 or 1585_._21_._peg_._307 or 1585_._21_._peg_._308 or 1585_._21_._peg_._309 or 1585_._21_._peg_._310 or 1585_._21_._peg_._367 or 1585_._21_._peg_._432 or 1585_._21_._peg_._610 or 1585_._21_._peg_._611 or 1585_._21_._peg_._612 or 1585_._21_._peg_._613 or 1585_._21_._peg_._850).
- H2O [cytosol] + ATP [cytosol] + fe3 [extracellular] -> ADP [cytosol] + Phosphate [cytosol] + H+ [cytosol] + fe3 [cytosol]. ATP phosphohydrolase (ferric-ion-transporting) (EC 3.6.3.30, 7.2.2.e), no gene assigned.
- H+ [cytosol] + Na+ [extracellular] <-> H+ [extracellular] + Na+ [cytosol]. Proton sodium antiport, encoded by 1585_._21_._peg_._1654 or (1585_._21_._peg_._1654 and 1585_._21_._peg_._1729).
- Co2+ [cytosol] <-> Co2+ [extracellular]. cobalt transport in/out via permease (no H+), encoded by 1585_._21_._peg_._1263.
- H2O [cytosol] + ATP [cytosol] + ARSENOBETAINE [extracellular] -> ADP [cytosol] + Phosphate [cytosol] + H+ [cytosol] + ARSENOBETAINE [cytosol]. arsenobetaine transport in via ABC system, encoded by 1585_._21_._peg_._1612 and 1585_._21_._peg_._1612 and 1585_._21_._peg_._1613.
- H2O [cytosol] + ATP [cytosol] + L-Methionine S-oxide [extracellular] -> ADP [cytosol] + Phosphate [cytosol] + H+ [cytosol] + L-Methionine S-oxide [cytosol]. L-methionine S-oxide transport via ABC system, encoded by (1585_._21_._peg_._1666 or 1585_._21_._peg_._299) and 1585_._21_._peg_._301.
- H2O [cytosol] + ATP [cytosol] + Hg2+ [cytosol] -> ADP [cytosol] + Phosphate [cytosol] + H+ [cytosol] + Hg2+ [extracellular]. Mercury (Hg+2) ABC transporter, encoded by 1585_._21_._peg_._1676 or 1585_._21_._peg_._168.
- H2O [cytosol] + ATP [cytosol] + Ala-Leu [extracellular] -> ADP [cytosol] + Phosphate [cytosol] + H+ [cytosol] + Ala-Leu [cytosol]. oligopeptide-transporting ATPase (EC 3.6.3.23, 3.A.1.5.-), encoded by (1585_._21_._peg_._1189 or 1585_._21_._peg_._606) or (1585_._21_._peg_._1191 or 1585_._21_._peg_._608) or (1585_._21_._peg_._1188 or 1585_._21_._peg_._607) or (1585_._21_._peg_._1027 or 1585_._21_._peg_._1192 or 1585_._21_._peg_._1193 or 1585_._21_._peg_._1688 or 1585_._21_._peg_._1689 or 1585_._21_._peg_._1690 or 1585_._21_._peg_._1756 or 1585_._21_._peg_._1757 or 1585_._21_._peg_._1825 or 1585_._21_._peg_._1834 or 1585_._21_._peg_._1835 or 1585_._21_._peg_._1836 or 1585_._21_._peg_._201 or 1585_._21_._peg_._202 or 1585_._21_._peg_._293 or 1585_._21_._peg_._307 or 1585_._21_._peg_._308 or 1585_._21_._peg_._309 or 1585_._21_._peg_._310 or 1585_._21_._peg_._367 or 1585_._21_._peg_._432 or 1585_._21_._peg_._610 or 1585_._21_._peg_._611 or 1585_._21_._peg_._612 or 1585_._21_._peg_._613 or 1585_._21_._peg_._850).
- H2O [cytosol] + ATP [cytosol] + gly-asp-L [extracellular] -> ADP [cytosol] + Phosphate [cytosol] + H+ [cytosol] + gly-asp-L [cytosol]. oligopeptide-transporting ATPase (EC 3.6.3.23), encoded by (1585_._21_._peg_._1189 or 1585_._21_._peg_._606) or (1585_._21_._peg_._1191 or 1585_._21_._peg_._608) or (1585_._21_._peg_._1188 or 1585_._21_._peg_._607) or (1585_._21_._peg_._1027 or 1585_._21_._peg_._1192 or 1585_._21_._peg_._1193 or 1585_._21_._peg_._1688 or 1585_._21_._peg_._1689 or 1585_._21_._peg_._1690 or 1585_._21_._peg_._1756 or 1585_._21_._peg_._1757 or 1585_._21_._peg_._1825 or 1585_._21_._peg_._1834 or 1585_._21_._peg_._1835 or 1585_._21_._peg_._1836 or 1585_._21_._peg_._201 or 1585_._21_._peg_._202 or 1585_._21_._peg_._293 or 1585_._21_._peg_._307 or 1585_._21_._peg_._308 or 1585_._21_._peg_._309 or 1585_._21_._peg_._310 or 1585_._21_._peg_._367 or 1585_._21_._peg_._432 or 1585_._21_._peg_._610 or 1585_._21_._peg_._611 or 1585_._21_._peg_._612 or 1585_._21_._peg_._613 or 1585_._21_._peg_._850).
- H+ [extracellular] + HYXN [extracellular] <-> H+ [cytosol] + HYXN [cytosol]. Hypoxanthine ion-coupled transport, encoded by 1585_._21_._peg_._966.
- H2O [cytosol] + ATP [cytosol] + crotonobetaine [extracellular] -> ADP [cytosol] + Phosphate [cytosol] + H+ [cytosol] + crotonobetaine [cytosol]. Crotono-betaine ABC transport, encoded by 1585_._21_._peg_._1612 and 1585_._21_._peg_._1612 and 1585_._21_._peg_._1613.
- H2O [cytosol] + ATP [cytosol] + gly-pro-L [extracellular] -> ADP [cytosol] + Phosphate [cytosol] + H+ [cytosol] + gly-pro-L [cytosol]. Dipeptide transport via ABC system (gly-pro-L) (EC 3.A.1.5.-), encoded by (1585_._21_._peg_._1189 or 1585_._21_._peg_._606) or (1585_._21_._peg_._1191 or 1585_._21_._peg_._608) or (1585_._21_._peg_._1188 or 1585_._21_._peg_._607) or (1585_._21_._peg_._1027 or 1585_._21_._peg_._1192 or 1585_._21_._peg_._1193 or 1585_._21_._peg_._1688 or 1585_._21_._peg_._1689 or 1585_._21_._peg_._1690 or 1585_._21_._peg_._1756 or 1585_._21_._peg_._1757 or 1585_._21_._peg_._1825 or 1585_._21_._peg_._1834 or 1585_._21_._peg_._1835 or 1585_._21_._peg_._1836 or 1585_._21_._peg_._201 or 1585_._21_._peg_._202 or 1585_._21_._peg_._293 or 1585_._21_._peg_._307 or 1585_._21_._peg_._308 or 1585_._21_._peg_._309 or 1585_._21_._peg_._310 or 1585_._21_._peg_._367 or 1585_._21_._peg_._432 or 1585_._21_._peg_._610 or 1585_._21_._peg_._611 or 1585_._21_._peg_._612 or 1585_._21_._peg_._613 or 1585_._21_._peg_._850).
- H2O [cytosol] + ATP [cytosol] + Gly-Leu [extracellular] -> ADP [cytosol] + Phosphate [cytosol] + H+ [cytosol] + Gly-Leu [cytosol]. Gly-Leu ABC transporters (EC 3.A.1.5.-), encoded by (1585_._21_._peg_._1189 or 1585_._21_._peg_._606) or (1585_._21_._peg_._1191 or 1585_._21_._peg_._608) or (1585_._21_._peg_._1188 or 1585_._21_._peg_._607) or (1585_._21_._peg_._1027 or 1585_._21_._peg_._1192 or 1585_._21_._peg_._1193 or 1585_._21_._peg_._1688 or 1585_._21_._peg_._1689 or 1585_._21_._peg_._1690 or 1585_._21_._peg_._1756 or 1585_._21_._peg_._1757 or 1585_._21_._peg_._1825 or 1585_._21_._peg_._1834 or 1585_._21_._peg_._1835 or 1585_._21_._peg_._1836 or 1585_._21_._peg_._201 or 1585_._21_._peg_._202 or 1585_._21_._peg_._293 or 1585_._21_._peg_._307 or 1585_._21_._peg_._308 or 1585_._21_._peg_._309 or 1585_._21_._peg_._310 or 1585_._21_._peg_._367 or 1585_._21_._peg_._432 or 1585_._21_._peg_._610 or 1585_._21_._peg_._611 or 1585_._21_._peg_._612 or 1585_._21_._peg_._613 or 1585_._21_._peg_._850).
- H2O [cytosol] + ATP [cytosol] + BIOT [extracellular] -> ADP [cytosol] + Phosphate [cytosol] + H+ [cytosol] + BIOT [cytosol]. Biotin ABC transporter, encoded by 1585_._21_._peg_._1658.
- O2 [extracellular] <-> O2 [cytosol]. O2 transport via diffusion, no gene assigned.
- H2O [cytosol] + ATP [cytosol] + gly-glu-L [extracellular] -> ADP [cytosol] + Phosphate [cytosol] + H+ [cytosol] + gly-glu-L [cytosol]. Dipeptide transport via ABC system (gly-glu), encoded by (1585_._21_._peg_._1189 or 1585_._21_._peg_._606) or (1585_._21_._peg_._1191 or 1585_._21_._peg_._608) or (1585_._21_._peg_._1188 or 1585_._21_._peg_._607) or (1585_._21_._peg_._1027 or 1585_._21_._peg_._1192 or 1585_._21_._peg_._1193 or 1585_._21_._peg_._1688 or 1585_._21_._peg_._1689 or 1585_._21_._peg_._1690 or 1585_._21_._peg_._1756 or 1585_._21_._peg_._1757 or 1585_._21_._peg_._1825 or 1585_._21_._peg_._1834 or 1585_._21_._peg_._1835 or 1585_._21_._peg_._1836 or 1585_._21_._peg_._201 or 1585_._21_._peg_._202 or 1585_._21_._peg_._293 or 1585_._21_._peg_._307 or 1585_._21_._peg_._308 or 1585_._21_._peg_._309 or 1585_._21_._peg_._310 or 1585_._21_._peg_._367 or 1585_._21_._peg_._432 or 1585_._21_._peg_._610 or 1585_._21_._peg_._611 or 1585_._21_._peg_._612 or 1585_._21_._peg_._613 or 1585_._21_._peg_._850).
- H2O [cytosol] + ATP [cytosol] + Ala-Gln [extracellular] -> ADP [cytosol] + Phosphate [cytosol] + H+ [cytosol] + Ala-Gln [cytosol]. oligopeptide-transporting ATPase (EC 3.6.3.23, 3.A.1.5.-), encoded by (1585_._21_._peg_._1189 or 1585_._21_._peg_._606) or (1585_._21_._peg_._1191 or 1585_._21_._peg_._608) or (1585_._21_._peg_._1188 or 1585_._21_._peg_._607) or (1585_._21_._peg_._1027 or 1585_._21_._peg_._1192 or 1585_._21_._peg_._1193 or 1585_._21_._peg_._1688 or 1585_._21_._peg_._1689 or 1585_._21_._peg_._1690 or 1585_._21_._peg_._1756 or 1585_._21_._peg_._1757 or 1585_._21_._peg_._1825 or 1585_._21_._peg_._1834 or 1585_._21_._peg_._1835 or 1585_._21_._peg_._1836 or 1585_._21_._peg_._201 or 1585_._21_._peg_._202 or 1585_._21_._peg_._293 or 1585_._21_._peg_._307 or 1585_._21_._peg_._308 or 1585_._21_._peg_._309 or 1585_._21_._peg_._310 or 1585_._21_._peg_._367 or 1585_._21_._peg_._432 or 1585_._21_._peg_._610 or 1585_._21_._peg_._611 or 1585_._21_._peg_._612 or 1585_._21_._peg_._613 or 1585_._21_._peg_._850).
- H+ [extracellular] + Uracil [extracellular] <-> H+ [cytosol] + Uracil [cytosol]. Uracil permease (EC 2.A.40.-.-), encoded by 1585_._21_._peg_._65.
- H2O [cytosol] + ATP [cytosol] + L-Glutamine [extracellular] -> ADP [cytosol] + Phosphate [cytosol] + L-Glutamine [cytosol] + H+ [cytosol]. ATP phosphohydrolase (polar-amino-acid-importing) (EC 3.6.3.21, 7.4.2.1), encoded by 1585_._21_._peg_._33 or 1585_._21_._peg_._967.
- H2O [cytosol] + ATP [cytosol] + met-L-ala-L [extracellular] -> ADP [cytosol] + Phosphate [cytosol] + H+ [cytosol] + met-L-ala-L [cytosol]. Dipeptide transport via ABC system (met-ala) (EC 3.A.1.5.-), encoded by (1585_._21_._peg_._1189 or 1585_._21_._peg_._606) or (1585_._21_._peg_._1191 or 1585_._21_._peg_._608) or (1585_._21_._peg_._1188 or 1585_._21_._peg_._607) or (1585_._21_._peg_._1027 or 1585_._21_._peg_._1192 or 1585_._21_._peg_._1193 or 1585_._21_._peg_._1688 or 1585_._21_._peg_._1689 or 1585_._21_._peg_._1690 or 1585_._21_._peg_._1756 or 1585_._21_._peg_._1757 or 1585_._21_._peg_._1825 or 1585_._21_._peg_._1834 or 1585_._21_._peg_._1835 or 1585_._21_._peg_._1836 or 1585_._21_._peg_._201 or 1585_._21_._peg_._202 or 1585_._21_._peg_._293 or 1585_._21_._peg_._307 or 1585_._21_._peg_._308 or 1585_._21_._peg_._309 or 1585_._21_._peg_._310 or 1585_._21_._peg_._367 or 1585_._21_._peg_._432 or 1585_._21_._peg_._610 or 1585_._21_._peg_._611 or 1585_._21_._peg_._612 or 1585_._21_._peg_._613 or 1585_._21_._peg_._850).
- H2O [cytosol] + ATP [cytosol] + gly-asn-L [extracellular] -> ADP [cytosol] + Phosphate [cytosol] + H+ [cytosol] + gly-asn-L [cytosol]. Dipeptide transport via ABC system (gly-asn) (EC 3.A.1.5.-), encoded by (1585_._21_._peg_._1189 or 1585_._21_._peg_._606) or (1585_._21_._peg_._1191 or 1585_._21_._peg_._608) or (1585_._21_._peg_._1188 or 1585_._21_._peg_._607) or (1585_._21_._peg_._1027 or 1585_._21_._peg_._1192 or 1585_._21_._peg_._1193 or 1585_._21_._peg_._1688 or 1585_._21_._peg_._1689 or 1585_._21_._peg_._1690 or 1585_._21_._peg_._1756 or 1585_._21_._peg_._1757 or 1585_._21_._peg_._1825 or 1585_._21_._peg_._1834 or 1585_._21_._peg_._1835 or 1585_._21_._peg_._1836 or 1585_._21_._peg_._201 or 1585_._21_._peg_._202 or 1585_._21_._peg_._293 or 1585_._21_._peg_._307 or 1585_._21_._peg_._308 or 1585_._21_._peg_._309 or 1585_._21_._peg_._310 or 1585_._21_._peg_._367 or 1585_._21_._peg_._432 or 1585_._21_._peg_._610 or 1585_._21_._peg_._611 or 1585_._21_._peg_._612 or 1585_._21_._peg_._613 or 1585_._21_._peg_._850).
- K+ [extracellular] <-> K+ [cytosol]. Potassium uptake (EC 1.A.1.-.-), encoded by 1585_._21_._peg_._640.
- H2O [cytosol] + ATP [cytosol] + Ala-His [extracellular] -> ADP [cytosol] + Phosphate [cytosol] + H+ [cytosol] + Ala-His [cytosol]. oligopeptide-transporting ATPase (EC 3.6.3.23, 3.A.1.5.-), encoded by (1585_._21_._peg_._1189 or 1585_._21_._peg_._606) or (1585_._21_._peg_._1191 or 1585_._21_._peg_._608) or (1585_._21_._peg_._1188 or 1585_._21_._peg_._607) or (1585_._21_._peg_._1027 or 1585_._21_._peg_._1192 or 1585_._21_._peg_._1193 or 1585_._21_._peg_._1688 or 1585_._21_._peg_._1689 or 1585_._21_._peg_._1690 or 1585_._21_._peg_._1756 or 1585_._21_._peg_._1757 or 1585_._21_._peg_._1825 or 1585_._21_._peg_._1834 or 1585_._21_._peg_._1835 or 1585_._21_._peg_._1836 or 1585_._21_._peg_._201 or 1585_._21_._peg_._202 or 1585_._21_._peg_._293 or 1585_._21_._peg_._307 or 1585_._21_._peg_._308 or 1585_._21_._peg_._309 or 1585_._21_._peg_._310 or 1585_._21_._peg_._367 or 1585_._21_._peg_._432 or 1585_._21_._peg_._610 or 1585_._21_._peg_._611 or 1585_._21_._peg_._612 or 1585_._21_._peg_._613 or 1585_._21_._peg_._850).
- H2O [cytosol] + ATP [cytosol] + Thiamin [extracellular] -> ADP [cytosol] + Phosphate [cytosol] + H+ [cytosol] + Thiamin [cytosol]. thiamine transport via ABC system (EC 7.6.2.p), encoded by 1585_._21_._peg_._901 and 1585_._21_._peg_._902.
- CO2 [extracellular] <-> CO2 [cytosol]. CO2 transporter via diffusion, no gene assigned.
- H+ [extracellular] + Guanosine [extracellular] -> H+ [cytosol] + Guanosine [cytosol]. Guanosine ion-coupled transport, no gene assigned.
- H+ [extracellular] + ocdca [extracellular] -> H+ [cytosol] + ocdca [cytosol]. Octadecanoate transport via proton symport, no gene assigned.
- Sulfate [extracellular] + H+ [extracellular] -> Sulfate [cytosol] + H+ [cytosol]. sulfate transport in via proton symport (EC 2.A.53.-.-), no gene assigned.
- L-Tryptophan [extracellular] + H+ [extracellular] -> L-Tryptophan [cytosol] + H+ [cytosol]. L-tryptophan transport in via proton symport (EC 2.A.3.1.-), no gene assigned.
- Ca2+ [extracellular] + H+ [cytosol] -> Ca2+ [cytosol] + H+ [extracellular]. calcium transport in/out via proton antiporter (EC 2.A.19.-.-), no gene assigned.
- Menaquinone 7 [extracellular] -> Menaquinone 7 [cytosol]. Menaquinone transport, no gene assigned.
- H+ [extracellular] + Putrescine [extracellular] -> H+ [cytosol] + Putrescine [cytosol]. Transport of putrescine, extracellular, no gene assigned.
- Cl- [extracellular] -> Cl- [cytosol]. chlorideion transport out via diffusion, no gene assigned.
- H+ [extracellular] + L-Valine [extracellular] -> H+ [cytosol] + L-Valine [cytosol]. L-valine transport in via proton symport, no gene assigned.
- CoA [extracellular] -> CoA [cytosol]. CoA transporter, no gene assigned.
- H+ [extracellular] + Folate [extracellular] -> H+ [cytosol] + Folate [cytosol]. folate transport via proton simport, no gene assigned.
- NAD [cytosol] + 2.8 H+ [extracellular] + 2-Demethylmenaquinol 8 [cytosol] -> NADH [cytosol] + 3.8 H+ [cytosol] + 2-Demethylmenaquinone 8 [cytosol]. NADH dehydrogenase (demethylmenaquinone-8 & 2.8 protons) (EC 1.6.5.3), no gene assigned.
- L-Arginine [extracellular] + H+ [extracellular] -> L-Arginine [cytosol] + H+ [cytosol]. ARGt2, no gene assigned.
- 2 H+ [extracellular] + Dephospho-CoA [extracellular] -> 2 H+ [cytosol] + Dephospho-CoA [cytosol]. Dephospho-CoA transporter, no gene assigned.
- Mn2+ [extracellular] + H+ [extracellular] -> Mn2+ [cytosol] + H+ [cytosol]. manganese transport in via proton symport (EC 2.A.55.-.-), no gene assigned.
- H+ [extracellular] + L-Isoleucine [extracellular] -> H+ [cytosol] + L-Isoleucine [cytosol]. Branched chain amino acid:H+ symporter (Isoleucine), no gene assigned.
- L-Lysine [extracellular] + H+ [extracellular] -> L-Lysine [cytosol] + H+ [cytosol]. L-lysine reversible transport via proton symport, no gene assigned.
- NADP [extracellular] -> NADP [cytosol]. NADP transporter, no gene assigned.
- H2O [cytosol] + ATP [cytosol] + meso-2,6-Diaminopimelate [extracellular] -> ADP [cytosol] + Phosphate [cytosol] + H+ [cytosol] + meso-2,6-Diaminopimelate [cytosol]. M-diaminopimelic acid ABC transport (EC 7.4.2.-), no gene assigned.
- H2O [cytosol] + ATP [cytosol] + Heme [extracellular] -> ADP [cytosol] + Phosphate [cytosol] + Heme [cytosol] + H+ [cytosol]. Heme transport via ABC system, no gene assigned.
- H2O [cytosol] + ATP [cytosol] + Spermidine [extracellular] -> ADP [cytosol] + Phosphate [cytosol] + H+ [cytosol] + Spermidine [cytosol]. spermidine transport via ABC system (EC 3.6.3.31), no gene assigned.
- H2O [cytosol] + ATP [cytosol] + Cu2+ [extracellular] -> ADP [cytosol] + Phosphate [cytosol] + Cu2+ [cytosol] + H+ [cytosol]. Copper transport via ABC system, encoded by 1585_._21_._peg_._1676 or 1585_._21_._peg_._168.
- H2O [cytosol] + ATP [cytosol] + Cu2+ [cytosol] -> ADP [cytosol] + Phosphate [cytosol] + Cu2+ [extracellular] + H+ [cytosol]. Copper-transporting ATPase (EC 3.6.3.-, 3.6.3.4, 3.A.3.-.-), encoded by 1585_._21_._peg_._1676 or 1585_._21_._peg_._168.
- H2O [cytosol] + ATP [cytosol] + Mg [extracellular] -> ADP [cytosol] + Phosphate [cytosol] + H+ [cytosol] + Mg [cytosol]. Mg2+-importing ATPase (EC 3.6.3.2, 7.2.2.m), no gene assigned.
- Mg [cytosol] <-> Mg [extracellular]. magnesium transport in/out via permease (no H+) (EC 1.A.35.-.-), encoded by 1585_._21_._peg_._1263.

Genes: 1585_._21_._peg_._1666, 1585_._21_._peg_._299, 1585_._21_._peg_._301, 1585_._21_._peg_._1676, 1585_._21_._peg_._168, 1585_._21_._peg_._1162, 1585_._21_._peg_._1189, 1585_._21_._peg_._606, 1585_._21_._peg_._1191, 1585_._21_._peg_._608, 1585_._21_._peg_._1188, 1585_._21_._peg_._607, 1585_._21_._peg_._1027, 1585_._21_._peg_._1192, 1585_._21_._peg_._1193, 1585_._21_._peg_._1688, 1585_._21_._peg_._1689, 1585_._21_._peg_._1690, 1585_._21_._peg_._1756, 1585_._21_._peg_._1757, 1585_._21_._peg_._1825, 1585_._21_._peg_._1834, 1585_._21_._peg_._1835, 1585_._21_._peg_._1836, 1585_._21_._peg_._201, 1585_._21_._peg_._202, 1585_._21_._peg_._293, 1585_._21_._peg_._307, 1585_._21_._peg_._308, 1585_._21_._peg_._309, 1585_._21_._peg_._310, 1585_._21_._peg_._367, 1585_._21_._peg_._432, 1585_._21_._peg_._610, 1585_._21_._peg_._611, 1585_._21_._peg_._612, 1585_._21_._peg_._613, 1585_._21_._peg_._850, 1585_._21_._peg_._92, 1585_._21_._peg_._1401, 1585_._21_._peg_._455, 1585_._21_._peg_._1630, 1585_._21_._peg_._1632, 1585_._21_._peg_._1858, 1585_._21_._peg_._1842, 1585_._21_._peg_._1843, 1585_._21_._peg_._1844, 1585_._21_._peg_._1845, 1585_._21_._peg_._1399, 1585_._21_._peg_._1612, 1585_._21_._peg_._1613, 1585_._21_._peg_._596, 1585_._21_._peg_._497, 1585_._21_._peg_._1159, 1585_._21_._peg_._1157, 1585_._21_._peg_._1158, 1585_._21_._peg_._1654, 1585_._21_._peg_._1729, 1585_._21_._peg_._1263, 1585_._21_._peg_._966, 1585_._21_._peg_._1658, 1585_._21_._peg_._65, 1585_._21_._peg_._33, 1585_._21_._peg_._967, 1585_._21_._peg_._640, 1585_._21_._peg_._901, 1585_._21_._peg_._902, 1585_._21_._peg_._1547, 1585_._21_._peg_._61